AGORA2 Streptococcus agalactiae FSL S3 222: Drug metabolism
Organism: Streptococcus agalactiae FSL S3 222
174 reactions and 3 genes.

- 1-hydroxy S-ibuprofen-glucuronide + H2O → 1-hydroxy S-ibuprofen + D-glucuronate + H+ in the cytosol. 1-hydroxy S-ibuprofen beta-glucuronidase, encoded by 1154780.3.262_56.peg.
- 1-OH-midazolam-glucuronide + H2O → 1-OH-midazolam + D-glucuronate in the cytosol. 1-OH-midazolam-glucuronide beta-glucuronidase, encoded by 1154780.3.262_56.peg.
- 2-hydroxy-atorvastatin-acyl-glucuronide + H2O → 2-hydroxy-atorvastatin-acid / ortho-hydroxy-atorvastatin acid + D-glucuronate + H+ in the cytosol. 2-hydroxy-atorvastatin-acyl-glucuronide beta-glucuronidase, encoded by 1154780.3.262_56.peg.
- 2-hydroxy-atorvastatin-lactone-glucuronide + H2O → 2-hydroxy-atorvastatin-lactone / ortho-hydroxy-atorvastatin lactone + D-glucuronate in the cytosol. 2-hydroxy-atorvastatin-lactone-glucuronide beta-glucuronidase, encoded by 1154780.3.262_56.peg.
- 2-hydroxy S-ibuprofen-glucuronide + H2O → 2-hydroxy-S-ibuprofen + D-glucuronate + H+ in the cytosol. 2-hydroxy-S-ibuprofen beta-glucuronidase, encoded by 1154780.3.262_56.peg.
- 2-Hydroxy Carbamazepine Glucuronide + H2O → 2-Hydroxycarbamazepine + D-glucuronate in the cytosol. 2-Hydroxy Carbamazepine Glucuronide beta-glucuronidase, encoded by 1154780.3.262_56.peg.
- 2-Hydroxymetronidazole Glucuronide + H2O → 2-Hydroxymetronidazole + D-glucuronate in the cytosol. 2-Hydroxymetronidazole Glucuronide beta-glucuronidase, encoded by 1154780.3.262_56.peg.
- 3-hydroxy S-ibuprofen-glucuronide + H2O → 3-hydroxy S-ibuprofen + D-glucuronate + H+ in the cytosol. 3-hydroxy S-ibuprofen beta-glucuronidase, encoded by 1154780.3.262_56.peg.
- 3-Hydroxy Carbamazepine Glucuronide + H2O → 3-Hydroxycarbamazepine + D-glucuronate in the cytosol. 3-Hydroxy Carbamazepine Glucuronide beta-glucuronidase, encoded by 1154780.3.262_56.peg.
- 3-Hydroxydesloratadine Glucuronide + H2O → 3-Hydroxydesloratadine + D-glucuronate in the cytosol. 3-Hydroxydesloratadine Glucuronide beta-glucuronidase, encoded by 1154780.3.262_56.peg.
- 3-Hydroxy N-Desethylamiodarone Glucuronide (3-Hydroxy_MDEA_Glc) (M15) + H2O → 3-Hydroxy N-Desethylamiodarone (3-Hydroxy_MDEA) (M8) + D-glucuronate in the cytosol. 3-Hydroxy N-Desethylamiodarone Glucuronide (3-Hydroxy_MDEA_Glc) (M15) beta-glucuronidase, encoded by 1154780.3.262_56.peg.
- 3-Hydroxymorphinan O-Glucuronide + H2O → 3-Hydroxymorphinan + D-glucuronate in the cytosol. 3-Hydroxymorphinan O-Glucuronide beta-glucuronidase, encoded by 1154780.3.262_56.peg.
- 4-Dehydroxytempol 1-O-Glucuronide + H2O → 4-Dehydroxytempol + D-glucuronate + H+ in the cytosol. 4-Dehydroxytempol 1-O-Glucuronide beta-glucuronidase, encoded by 1154780.3.262_56.peg.
- 4-OH-midazolam-glucuronide + H2O → 4-OH-midazolam + D-glucuronate in the cytosol. 4-OH-midazolam-glucuronide beta-glucuronidase, encoded by 1154780.3.262_56.peg.
- 4-Hydroxydiclofenac Glucuronide + H2O → 4-Hydroxydiclofenac + D-glucuronate + H+ in the cytosol. 4-Hydroxydiclofenac Glucuronide beta-glucuronidase, encoded by 1154780.3.262_56.peg.
- 4-Hydroxybenzyl Ketoprofen Glucuronide + H2O → 4-Hydroxybenzyl Ketoprofen + D-glucuronate + H+ in the cytosol. 4-Hydroxybenzyl Ketoprofen Glucuronide beta-glucuronidase, encoded by 1154780.3.262_56.peg.
- 4-Hydroxy Levamisole Glucuronide + H2O → 4-Hydroxy Levamisole (M1) + D-glucuronate in the cytosol. 4-Hydroxy Levamisole Glucuronide beta-glucuronidase, encoded by 1154780.3.262_56.peg.
- 4-Hydroxymethamphetamine Glucuronide + H2O → 4-Hydroxymethamphetamine + D-glucuronate + H+ in the cytosol. 4-Hydroxymethamphetamine Glucuronide beta-glucuronidase, encoded by 1154780.3.262_56.peg.
- 4-Hydroxypropranolol Glucuronide + H2O → 4-Hydroxypropanolol + D-glucuronate in the cytosol. 4-Hydroxypropranolol Glucuronide beta-glucuronidase, encoded by 1154780.3.262_56.peg.
- 4-Hydroxy Triazolam Glucuronide + H2O → 4-Hydroxytriazolam + D-glucuronate in the cytosol. 4-Hydroxy Triazolam Glucuronide beta-glucuronidase, encoded by 1154780.3.262_56.peg.
- 4-Hydroxyvoriconazole Glucuronide + H2O → 4-Hydroxyvoriconazole + D-glucuronate + H+ in the cytosol. 4-Hydroxyvoriconazole Glucuronide beta-glucuronidase, encoded by 1154780.3.262_56.peg.
- 5-hydroxy-fluvastatin-glucuronide + H2O → 5-hydroxy-fluvastatin + D-glucuronate in the cytosol. 5-hydroxy-fluvastatin-glucuronide beta-glucuronidase, encoded by 1154780.3.262_56.peg.
- 5-Hydroxy-Sulfapyridine-O-Glucuronide + H2O → 5-Hydroxy-Sulfapyridine + D-glucuronate + H+ in the cytosol. 5-Hydroxy-Sulfapyridine-O-Glucuronide beta-glucuronidase, encoded by 1154780.3.262_56.peg.
- 6-beta-OH-gliclazide-glucuronide + H2O → 6-beta-OH-gliclazide + D-glucuronate in the cytosol. 6-beta-OH-gliclazide-glucuronide beta-glucuronidase, encoded by 1154780.3.262_56.peg.
- 6-hydroxy-fluvastatin-glucuronide + H2O → 6-hydroxy-fluvastatin + D-glucuronate in the cytosol. 6-hydroxy-fluvastatin-glucuronide beta-glucuronidase, encoded by 1154780.3.262_56.peg.
- 7-beta-OH-gliclazide-glucuronide + H2O → 7-beta-OH-gliclazide + D-glucuronate in the cytosol. 7-beta-OH-gliclazide beta-glucuronidase, encoded by 1154780.3.262_56.peg.
- 7-hydroxy-Efavirenz Glucuronide + H2O → 7-hydroxy-Efavirenz + D-glucuronate + H+ in the cytosol. 7-hydroxy-Efavirenz Glucuronide beta-glucuronidase, encoded by 1154780.3.262_56.peg.
- 8,14-Dihydroxyefavirenz Glucuronide + H2O → 8,14-Dihydroxyefavirenz + D-glucuronate + H+ in the cytosol. 8 14-Dihydroxyefavirenz Glucuronide beta-glucuronidase, encoded by 1154780.3.262_56.peg.
- 8-hydroxy-Efavirenz Glucuronide + H2O → 8-hydroxy-Efavirenz + D-glucuronate + H+ in the cytosol. 8-hydroxy-Efavirenz Glucuronide beta-glucuronidase, encoded by 1154780.3.262_56.peg.
- Acetaminophen glucuronide + H2O → acetaminophen/ paracetamol + D-glucuronate in the cytosol. Acetaminophen glucuronide beta-glucuronidase, encoded by 1154780.3.262_56.peg.
- Acetaminophen Glucuronide + H2O → acetaminophen/ paracetamol + D-glucuronate in the cytosol. Acetaminophen Glucuronide beta-glucuronidase, encoded by 1154780.3.262_56.peg.
- Acetyl 4-Aminobenzoylglycine Glucuronide + H2O → Acetyl 4-Aminobenzoylglycine + D-glucuronate in the cytosol. Acetyl 4-Aminobenzoylglycine Glucuronide beta-glucuronidase, encoded by 1154780.3.262_56.peg.
- 4-Hydroxyalprazolam Glucuronide + H2O → 4-Hydroxyalprazolam + D-glucuronate in the cytosol. 4-Hydroxyalprazolam Glucuronide beta-glucuronidase, encoded by 1154780.3.262_56.peg.
- Alpha-Hydroxyalprazolam Glucuronide + H2O → Alpha-Hydroxyalprazolam + D-glucuronate in the cytosol. Alpha-Hydroxyalprazolam Glucuronide beta-glucuronidase, encoded by 1154780.3.262_56.peg.
- Desmethylalfentanil Glucuronide (AM14 Glucuronide) + H2O → Desmethylalfentanil (AM14) + D-glucuronate + H+ in the cytosol. Desmethylalfentanil Glucuronide (AM14 Glucuronide) beta-glucuronidase, encoded by 1154780.3.262_56.peg.
- AM1c-glucuronide (cyclosporine) + H2O → AM1c (cyclosporine) + D-glucuronate in the cytosol. AM1c-glucuronide (cyclosporine) beta-glucuronidase, encoded by 1154780.3.262_56.peg.
- N-(4-Hydroxyphenyl)Propanamide Glucuronide (AM5 Glucuronide) + H2O → N-(4-Hydroxyphenyl)Propanamide (AM5) + D-glucuronate + H+ in the cytosol. N-(4-Hydroxyphenyl)Propanamide Glucuronide (AM5 Glucuronide) beta-glucuronidase, encoded by 1154780.3.262_56.peg.
- Desmethylnoralfentanil Glucuronide (AM6 Glucuronide) + H2O → Desmethylnoralfentanil (AM6) + D-glucuronate + H+ in the cytosol. Desmethylnoralfentanil Glucuronide (AM6 Glucuronide) beta-glucuronidase, encoded by 1154780.3.262_56.peg.
- Carboxylamiodarone Glucuronide (M19) + H2O → Carboxylamiodarone (M12) + D-glucuronate + H+ in the cytosol. Carboxylamiodarone Glucuronide (M19) beta-glucuronidase, encoded by 1154780.3.262_56.peg.
- Amiodarone Glucuronide (M16) + H2O → Amiodarone + D-glucuronate + H+ in the cytosol. Amiodarone Glucuronide (M16) beta-glucuronidase, encoded by 1154780.3.262_56.peg.
- Amantadine M6 Glucuronide + H2O → Oxidation Product Of M3 M6 + D-glucuronate in the cytosol. Amantadine M6 Glucuronide beta-glucuronidase, encoded by 1154780.3.262_56.peg.
- 4-Aminobenzoylglycine Glucuronide + H2O → 4-Aminobenzoylglycine + D-glucuronate in the cytosol. 4-Aminobenzoylglycine Glucuronide beta-glucuronidase, encoded by 1154780.3.262_56.peg.
- atorvastatin-acyl-glucuronide / G2 → atorvastatin-lactone + D-glucuronate in the cytosol. atorvastatin-acyl-glucuronide / G2 beta-glucuronidase, encoded by 1154780.3.262_56.peg.
- atorvastatin-ether-glucuronide -G1 + 2 H2O → atorvastatin-acid + 2 D-glucuronate in the cytosol. atorvastatin-ether-glucuronide -G1 beta-glucuronidase, encoded by 1154780.3.262_56.peg.
- atorvastatin-lactone-ether-glucuronide / G3 + H2O → atorvastatin-lactone + D-glucuronate in the cytosol. atorvastatin-lactone-ether-glucuronide / G3 beta-glucuronidase, encoded by 1154780.3.262_56.peg.
- Bis-(P-Hydroxy-Phenyl)-Pyridyl-2-Methane Glucuronide + H2O → (Bis-(P-Hydroxyphenyl)-Pyridyl-2-Methane + D-glucuronate + H+ in the cytosol. Bis-(P-Hydroxy-Phenyl)-Pyridyl-2-Methane Glucuronide beta-glucuronidase, encoded by 1154780.3.262_56.peg.
- BILR M10 + H2O → BILR 355 + D-glucuronate + H+ in the cytosol. BILR M10 beta-glucuronidase, encoded by 1154780.3.262_56.peg.
- BILR M12 + H2O → BILR M7 + D-glucuronate + H+ in the cytosol. BILR M12 beta-glucuronidase, encoded by 1154780.3.262_56.peg.
- BILR M15 + H2O → BILR M14 + D-glucuronate + H+ in the cytosol. BILR M15 beta-glucuronidase, encoded by 1154780.3.262_56.peg.
- BILR M16 + H2O → BILR 355 + D-glucuronate + H+ in the cytosol. BILR M16 beta-glucuronidase, encoded by 1154780.3.262_56.peg.
- Bosentan Glucuronide + H2O → Bosentan + D-glucuronate + H+ in the cytosol. Bosentan Glucuronide beta-glucuronidase, encoded by 1154780.3.262_56.peg.
- Benzoic Acid Glucuronide + H2O → benzoate + D-glucuronate + H+ in the cytosol. Benzoic Acid Glucuronide beta-glucuronidase, encoded by 1154780.3.262_56.peg.
- S-carboxy ibuprofen glucuronide + H2O → S-carboxy ibuprofen + D-glucuronate + H+ in the cytosol. S-carboxy ibuprofen beta-glucuronidase, encoded by 1154780.3.262_56.peg.
- Carbamazepine Glucuronide + H2O → Carbamazepine + D-glucuronate in the cytosol. Carbamazepine Glucuronide beta-glucuronidase, encoded by 1154780.3.262_56.peg.
- CD6168 Glucuronide + H2O → CD6168 + D-glucuronate + 2 H+ in the cytosol. CD6168 Glucuronide beta-glucuronidase, encoded by 1154780.3.262_56.peg.
- Chloramphenicol 3-Glucuronide + H2O → Chloramphenicol + D-glucuronate in the cytosol. Chloramphenicol 3-Glucuronide beta-glucuronidase, encoded by 1154780.3.262_56.peg.
- Chloramphenicol + H+ + NADPH ⇌ H2O + NADP+ + Nitrosochloramphenicol in the cytosol. Chloramphenicol Microbiota nitroreduction, encoded by 1154780.3.649.peg.
- Carboxycelecoxib Glucuronide + H2O → Carboxycelecoxib + D-glucuronate + H+ in the cytosol. Carboxycelecoxib Glucuronide beta-glucuronidase, encoded by 1154780.3.262_56.peg.
- Celecoxib Glucuronide + H2O → Celecoxib + D-glucuronate in the cytosol. Celecoxib Glucuronide beta-glucuronidase, encoded by 1154780.3.262_56.peg.
- Clopidogrel Acyl-Beta-D-Glucuronide + H2O → Clopidogrel Carboxylic Acid + D-glucuronate in the cytosol. Clopidogrel Acyl-Beta-D-Glucuronide beta-glucuronidase, encoded by 1154780.3.262_56.peg.
- cerivastatin-M1-glucuronide + H2O → cerivastatin-M1 + D-glucuronate in the cytosol. cerivastatin-M1-glucuronide beta-glucuronidase, encoded by 1154780.3.262_56.peg.
- cerivastatin-M23-glucuronide + H2O → cerivastatin-M23 + D-glucuronate in the cytosol. cerivastatin-M23-glucuronide beta-glucuronidase, encoded by 1154780.3.262_56.peg.
- Clonazepam + 3 H+ + 3 NADPH ⇌ 7-Aminoclonazepam + 2 H2O + 3 NADP+ in the cytosol. Clonazepam Microbiota nitroreduction, encoded by 1154780.3.649.peg.
- Deaminated Amiodarone Glucuronide (M14) + H2O → Deaminated Amiodarone (M5) + D-glucuronate in the cytosol. Deaminated Amiodarone Glucuronide (M14) beta-glucuronidase, encoded by 1154780.3.262_56.peg.
- Diclofenac Acyl Glucuronide + H2O → Diclofenac + D-glucuronate + H+ in the cytosol. Diclofenac Acyl Glucuronide beta-glucuronidase, encoded by 1154780.3.262_56.peg.
- Di-N-Desethylamiodarone Glucuronide Conjugate (DDEA_Glc) + H2O → Di-N-Desethylamiodarone (DDEA) + D-glucuronate in the cytosol. Di-N-Desethylamiodarone Glucuronide Conjugate (DDEA_Glc) beta-glucuronidase, encoded by 1154780.3.262_56.peg.
- Desmethylastemozole Glucuronide + H2O → Desmethylastemizole + D-glucuronate in the cytosol. Desmethylastemozole Glucuronide beta-glucuronidase, encoded by 1154780.3.262_56.peg.
- Gemcitabine + H2O + H+ → 2,2-Difluorodeoxyuridine + Ammonium in the cytosol. Cytidine Deaminase (Gemcitabine), encoded by 1154780.3.903.peg.
- Digoxin 16-Glucuronide + H2O → Digoxin + D-glucuronate + H+ in the cytosol. Digoxin 16-Glucuronide beta-glucuronidase, encoded by 1154780.3.262_56.peg.
- Deleobuvir Glucuronide + H2O → Deleobuvir + D-glucuronate + 2 H+ in the cytosol. Deleobuvir Glucuronide beta-glucuronidase, encoded by 1154780.3.262_56.peg.
- Donepezil Metabolite M11 + H2O → 6-O-Desmethyldonepezil + D-glucuronate in the cytosol. Donepezil Metabolite M11 beta-glucuronidase, encoded by 1154780.3.262_56.peg.
- Donepezil Metabolite M12 + H2O → 5-O-Desmethyl Donepezil + D-glucuronate in the cytosol. Donepezil Metabolite M12 beta-glucuronidase, encoded by 1154780.3.262_56.peg.
- Donepezil Metabolite M13 + H2O → Donepezil Metabolite M9 + D-glucuronate in the cytosol. Donepezil Metabolite M13 beta-glucuronidase, encoded by 1154780.3.262_56.peg.
- Donepezil Metabolite M14 + H2O → Donepezil Metabolite M9 + D-glucuronate in the cytosol. Donepezil Metabolite M14 beta-glucuronidase, encoded by 1154780.3.262_56.peg.
- Etravarine Dihydroxylated Glucuronide + H2O → Etravarine Dihydroxylated (M4, M5, M6) + D-glucuronate + H+ in the cytosol. Etravarine Dihydroxylated Glucuronide beta-glucuronidase, encoded by 1154780.3.262_56.peg.
- Dihydroxyvoriconazole Glucuronide + H2O → Dihydroxyvoriconazole + D-glucuronate + H+ in the cytosol. Dihydroxyvoriconazole Glucuronide beta-glucuronidase, encoded by 1154780.3.262_56.peg.
- Dextrorphan O-Glucuronide + H2O → Dextrorphan + D-glucuronate + H+ in the cytosol. Dextrorphan O-Glucuronide beta-glucuronidase, encoded by 1154780.3.262_56.peg.
- Efavirenz Glucuronide + H2O → Efavirenz + D-glucuronate + H+ in the cytosol. Efavirenz Glucuronide beta-glucuronidase, encoded by 1154780.3.262_56.peg.
- Eltrombopag Glucuronide (M2) + H2O → Eltrombopag + D-glucuronate + H+ in the cytosol. Eltrombopag Glucuronide (M2) beta-glucuronidase, encoded by 1154780.3.262_56.peg.
- Eltrombopag M4 (Glucuronide Conjugate) + H2O → D-glucuronate + H+ + Sb_Y (Intermediate Of M4) in the cytosol. Eltrombopag M4 (Glucuronide Conjugate) beta-glucuronidase, encoded by 1154780.3.262_56.peg.
- 17beta-estradiol 3-glucosiduronic acid + H2O → Estradiol c + D-glucuronate + H+ in the cytosol. Estradiol-17-glucuronide beta-glucuronidase, encoded by 1154780.3.262_56.peg.
- 16-Glucuronide-estriol + H2O → Estriol c + D-glucuronate + H+ in the cytosol. Estriol-16-glucuronide beta-glucuronidase, encoded by 1154780.3.262_56.peg.
- estrone 3-glucosiduronic acid + H2O → Estrone cytosol + D-glucuronate + H+ in the cytosol. Estrone-3-glucuronide beta-glucuronidase, encoded by 1154780.3.262_56.peg.
- Ezetimibe Glucuronide + H2O → Ezetimibe + D-glucuronate in the cytosol. Ezetimibe Glucuronide beta-glucuronidase, encoded by 1154780.3.262_56.peg.
- fluvstatin-glucuronide + H2O → fluvastatin + D-glucuronate in the cytosol. fluvstatin-glucuronide beta-glucuronidase, encoded by 1154780.3.262_56.peg.
- des-isopropyl-dihydro-fluvastatin-tetranor-glucuronide + H2O → des-isopropyl-dihydro-fluvastatin-tetranor + D-glucuronate in the cytosol. des-isopropyl-dihydro-fluvastatin-tetranor-glucuronide beta-glucuronidase, encoded by 1154780.3.262_56.peg.
- Galantamine Glucuronide + H2O → D-glucuronate + Galantamine in the cytosol. Galantamine Glucuronide beta-glucuronidase, encoded by 1154780.3.262_56.peg.
- Gemfibrozil 1-O-Beta-Glucuronide + H2O → D-glucuronate + Gemfibrozil + H+ in the cytosol. Gemfibrozil 1-O-Beta-Glucuronide beta-glucuronidase, encoded by 1154780.3.262_56.peg.
- M3 Glucuronide + H2O → D-glucuronate + Gemfibrozil M3 (Benzoic Acid Metabolite) + H+ in the cytosol. M3 Glucuronide beta-glucuronidase, encoded by 1154780.3.262_56.peg.
- M2 Glucuronide + H2O → D-glucuronate + Gemfibrozil M2 (Benzyl Alcohol Metabolite) + H+ in the cytosol. M2 Glucuronide beta-glucuronidase, encoded by 1154780.3.262_56.peg.
- M1 Glucuronide + H2O → D-glucuronate + Gemfibrozil M1 (4-Ring Hydroxylated Metabolite) + H+ in the cytosol. M1 Glucuronide beta-glucuronidase, encoded by 1154780.3.262_56.peg.
- glucuronide-thiomethyl-acetaminophen conjugate + H2O → D-glucuronate + thiomethyl-conjugate-acetaminophen in the cytosol. glucuronide-thiomethyl-acetaminophen conjugate beta-glucuronidase, encoded by 1154780.3.262_56.peg.
- H2O + Hesperetin 3,7-Diglucuronide → D-glucuronate + Hesperetin 7-O-Glucuronide (Aglycone Of Hesperidin) in the cytosol. Hesperetin 3 7-Diglucuronide beta-glucuronidase, encoded by 1154780.3.262_56.peg.
- H2O + Hesperetin 7-O-Glucuronide (Aglycone Of Hesperidin) → D-glucuronate + Hesperetin in the cytosol. Hesperetin 7-O-Glucuronide (Aglycone Of Hesperidin) beta-glucuronidase, encoded by 1154780.3.262_56.peg.
- H2O + Hesperetin 3,7-Diglucuronide → D-glucuronate + Hesperetin 3-O-Glucuronide (Aglycone Of Hesperidin) in the cytosol. Hesperetin 3 7-Diglucuronide beta-glucuronidase, encoded by 1154780.3.262_56.peg.
- H2O + Hesperetin 3-O-Glucuronide (Aglycone Of Hesperidin) → D-glucuronate + Hesperetin in the cytosol. Hesperetin 3-O-Glucuronide (Aglycone Of Hesperidin) beta-glucuronidase, encoded by 1154780.3.262_56.peg.
- H2O + Hesperetin 3-O-Glucuronide 7-Sulfate → D-glucuronate + H+ + Hesperetin 7-O-Sulfate in the cytosol. Hesperetin 3-O-Glucuronide 7-Sulfate beta-glucuronidase, encoded by 1154780.3.262_56.peg.
- H2O + Hesperetin 7-O-Glucuronide 3-Sulfate → D-glucuronate + H+ + Hesperetin 3-O-Sulfate in the cytosol. Hesperetin 7-O-Glucuronide 3-Sulfate beta-glucuronidase, encoded by 1154780.3.262_56.peg.
- H2O + ibuprofen acyl glucuronide → D-glucuronate + H+ + ibuprofen-S in the cytosol. ibuprofen acyl glucuronide beta-glucuronidase, encoded by 1154780.3.262_56.peg.
- H2O + Indomethacin Glucuronide → D-glucuronate + H+ + Indomethacin in the cytosol. Indomethacin Glucuronide beta-glucuronidase, encoded by 1154780.3.262_56.peg.
- H2O + Indanyl Glucuronide M1 → D-glucuronate + H+ + Indinavir in the cytosol. Indanyl Glucuronide M1 beta-glucuronidase, encoded by 1154780.3.262_56.peg.
- H2O + Isosorbide 5-Mononitrate 2-Beta-D-Glucuronide → D-glucuronate + Isosorbide 5-Mononitrate in the cytosol. Isosorbide 5-Mononitrate 2-Beta-D-Glucuronide beta-glucuronidase, encoded by 1154780.3.262_56.peg.
- H2O + Ketoprofen Glucuronide → D-glucuronate + H+ + Ketoprofen (2-(3-Benzoylphenyl)Propionic Acid) in the cytosol. Ketoprofen Glucuronide beta-glucuronidase, encoded by 1154780.3.262_56.peg.
- H2O + Losartan-N1-glucuronide → D-glucuronate + H+ + Losartan in the cytosol. Losartan-N1-glucuronide beta-glucuronidase, encoded by 1154780.3.262_56.peg.
- H2O + Losartan-M4 (glucuronide derivative) → D-glucuronate + H+ + Losartan-E3174/ losartan-M6 in the cytosol. Losartan-M4 (glucuronide derivative) beta-glucuronidase, encoded by 1154780.3.262_56.peg.
- H2O + Losartan-N2-glucuronide / Losartan-M7 → D-glucuronate + H+ + Losartan in the cytosol. Losartan-N2-glucuronide / Losartan-M7 beta-glucuronidase, encoded by 1154780.3.262_56.peg.
- H2O + Midazolam-Glucuronide → D-glucuronate + H+ + Midazolam in the cytosol. Midazolam-glucuronide beta-glucuronidase, encoded by 1154780.3.262_56.peg.
- H2O + Midazolam Glucuronide → D-glucuronate + Midazolam in the cytosol. Midazolam Glucuronide beta-glucuronidase, encoded by 1154780.3.262_56.peg.
- H2O + Misonidazole Glucuronide → D-glucuronate + Misonidazole in the cytosol. Misonidazole Glucuronide beta-glucuronidase, encoded by 1154780.3.262_56.peg.
- H2O + Morphine 3-Glucuronide → D-glucuronate + H+ + Morphine in the cytosol. Morphine 3-Glucuronide beta-glucuronidase, encoded by 1154780.3.262_56.peg.
- H2O + Morphine 6-Glucuronide → D-glucuronate + H+ + Morphine in the cytosol. Morphine 6-Glucuronide beta-glucuronidase, encoded by 1154780.3.262_56.peg.
- H2O + Metronidazole Beta-D-Glucuronide → D-glucuronate + Metronidazole in the cytosol. Metronidazole Beta-D-Glucuronide beta-glucuronidase, encoded by 1154780.3.262_56.peg.
- H2O + Nisoldipine (M5) Glucuronide → D-glucuronate + H+ + Nisoldipine (M5) in the cytosol. Nisoldipine (M5) Glucuronide beta-glucuronidase, encoded by 1154780.3.262_56.peg.
- H2O + H+ + Norverapamil Glucuronide → D-glucuronate + Norverapamil in the cytosol. Norverapamil Glucuronide beta-glucuronidase, encoded by 1154780.3.262_56.peg.
- 3 H+ + 3 NADPH + Nitrazepam, Benzalin, Neozepam ⇌ 7-Amino Nitrozepam + 2 H2O + 3 NADP+ in the cytosol. Nitrazepam Microbiota nitroreduction, encoded by 1154780.3.649.peg.
- N-Hydroxylated Phenacetin Glucuronide + H2O → N-Hydroxylated Phenacetin + D-glucuronate in the cytosol. N-Hydroxylated Phenacetin Glucuronide beta-glucuronidase, encoded by 1154780.3.262_56.peg.
- H2O + O-Desmethylepigalantamine Glucuronide → D-glucuronate + O-Desmethylepigalantamine in the cytosol. O-Desmethylepigalantamine Glucuronide beta-glucuronidase, encoded by 1154780.3.262_56.peg.
- H2O + O-Desmethylgalantamine Glucuronide → D-glucuronate + O-Desmethylgalantamine in the cytosol. O-Desmethylgalantamine Glucuronide beta-glucuronidase, encoded by 1154780.3.262_56.peg.
- H2O + Etravarine Monohydroxylated Glucuronide (M7) → D-glucuronate + H+ + Etravarine Monohydroxylated (M1, M2, M3) in the cytosol. Etravarine Monohydroxylated Glucuronide (M7) beta-glucuronidase, encoded by 1154780.3.262_56.peg.
- H2O + Phenobarbital O-Glucuronide → D-glucuronate + P-Hydroxyphenobarbital in the cytosol. Phenobarbital O-Glucuronide beta-glucuronidase, encoded by 1154780.3.262_56.peg.
- H2O + 3-(3-Hydroxyphenyl)Propionate Glucuronide → D-glucuronate + p-hydroxyphenylpropionic acid in the cytosol. 3-(3-Hydroxyphenyl)Propionate Glucuronide beta-glucuronidase, encoded by 1154780.3.262_56.peg.
- H2O + Phenacetin Glucuronide → N-Hydroxylated Phenacetin + D-glucuronate in the cytosol. Phenacetin Glucuronide beta-glucuronidase, encoded by 1154780.3.262_56.peg.
- H2O + Probenecid Acyl Beta-D-Glucuronide → D-glucuronate + H+ + Probenecid in the cytosol. Probenecid Acyl Beta-D-Glucuronide beta-glucuronidase, encoded by 1154780.3.262_56.peg.
- H2O + Prontosil Glucuronide → D-glucuronate + Prontosil in the cytosol. Prontosil Glucuronide beta-glucuronidase, encoded by 1154780.3.262_56.peg.
- H2O + Propranolol Glucuronide → D-glucuronate + Propranolol in the cytosol. Propranolol Glucuronide beta-glucuronidase, encoded by 1154780.3.262_56.peg.
- H2O + Paroxetine Mii Glucuronide → D-glucuronate + H+ + Paroxetine Mii in the cytosol. Paroxetine Mii Glucuronide beta-glucuronidase, encoded by 1154780.3.262_56.peg.
- H2O + Paroxetine Mi Glucuronide → D-glucuronate + H+ + Paroxetine Mi in the cytosol. Paroxetine Mi Glucuronide beta-glucuronidase, encoded by 1154780.3.262_56.peg.
- 2 H2O + pitavastatin-glucuronide → 2 D-glucuronate + 2 H+ + pitavastatin in the cytosol. pitavastatin-glucuronide beta-glucuronidase, encoded by 1154780.3.262_56.peg.
- H2O + pravastatin glucuronide → D-glucuronate + pravastatin in the cytosol. pravastatin glucuronide beta-glucuronidase, encoded by 1154780.3.262_56.peg.
- H2O + Lactam N-Glucuronide Of R406 → D-glucuronate + H+ + R406 in the cytosol. Lactam N-Glucuronide Of R406 beta-glucuronidase, encoded by 1154780.3.262_56.peg.
- H2O + Glucuronide R529 → D-glucuronate + H+ + R529 in the cytosol. Glucuronide R529 beta-glucuronidase, encoded by 1154780.3.262_56.peg.
- H2O + regorafenib-N-ß-glucuronide → D-glucuronate + H+ + Regorafenib in the cytosol. Regorafenib-glucuronide beta-glucuronidase, encoded by 1154780.3.262_56.peg.
- H2O + Repaglinide Acyl-Beta-D-Glucuronide → D-glucuronate + H+ + Repaglinide in the cytosol. Repaglinide Acyl-Beta-D-Glucuronide beta-glucuronidase, encoded by 1154780.3.262_56.peg.
- H2O + SKF 104557 Carbamyl Glucuronide → CO2 + D-glucuronate + H+ + SKF 104557 (N-Despropyl Ropinirole) in the cytosol. SKF 104557 Carbamyl Glucuronide beta-glucuronidase, encoded by 1154780.3.262_56.peg.
- H2O + SKF 96990 Glucuronide → D-glucuronate + SKF 96990 in the cytosol. SKF 96990 Glucuronide beta-glucuronidase, encoded by 1154780.3.262_56.peg.
- H2O + SKF 89124 Glucuronide → D-glucuronate + Hydroxy Ropinirole in the cytosol. SKF 89124 Glucuronide beta-glucuronidase, encoded by 1154780.3.262_56.peg.
- 2 H2O + rosuvastatin-glucuronide → 2 D-glucuronate + 2 H+ + rosuvastatin in the cytosol. rosuvastatin-glucuronide beta-glucuronidase, encoded by 1154780.3.262_56.peg.
- R-6-Hydroxywarfarin Glucuronate + H2O → R-6-Hydroxywarfarin + D-glucuronate + 2 H+ in the cytosol. R-6-Hydroxywarfarin Glucuronate beta-glucuronidase, encoded by 1154780.3.262_56.peg.
- R-7-Hydroxy Warfarin Glucuronate + H2O → R-7-Hydroxywarfarin + D-glucuronate + 2 H+ in the cytosol. R-7-Hydroxy Warfarin Glucuronate beta-glucuronidase, encoded by 1154780.3.262_56.peg.
- R-8-Hydroxywarfarin Glucuronate + H2O → R-8-Hydroxywarfarin + D-glucuronate + 2 H+ in the cytosol. R-8-Hydroxywarfarin Glucuronate beta-glucuronidase, encoded by 1154780.3.262_56.peg.
- H2O + SCH 488128 → Ezetimibe + D-glucuronate in the cytosol. SCH 488128 beta-glucuronidase, encoded by 1154780.3.262_56.peg.
- H2O + SCH 57871 Glucuronide → D-glucuronate + SCH 57871 in the cytosol. SCH 57871 Glucuronide beta-glucuronidase, encoded by 1154780.3.262_56.peg.
- H2O + Nw 1689 Acyl Glucuronide → D-glucuronate + H+ + Nw 1689 (N-Dealkylated Safinamide) in the cytosol. Nw 1689 Acyl Glucuronide beta-glucuronidase, encoded by 1154780.3.262_56.peg.
- H2O + Sulfathiazole Glucuronide → D-glucuronate + Sulfathiazole in the cytosol. Sulfathiazole Glucuronide beta-glucuronidase, encoded by 1154780.3.262_56.peg.
- H2O + simvastatin-acyl-glucuronide → D-glucuronate + H+ + simvastatin dihydroxy acid form in the cytosol. simvastatin-acyl-glucuronide beta-glucuronidase, encoded by 1154780.3.262_56.peg.
- H2O + 2-Sulfamoylacetylphenol Glucuronide → D-glucuronate + H+ + 2-Sulfamoylacetylphenol in the cytosol. 2-Sulfamoylacetylphenol Glucuronide beta-glucuronidase, encoded by 1154780.3.262_56.peg.
- H2O + SN38 glucuronide → D-glucuronate + H+ + SN-38 in the cytosol. SN38 glucuronide beta-glucuronidase, encoded by 1154780.3.262_56.peg.
- H2O + Sulfinpyrazone Glucuronide → D-glucuronate + Sulfinpyrazone in the cytosol. Sulfinpyrazone Glucuronide beta-glucuronidase, encoded by 1154780.3.262_56.peg.
- H2O + Sulfinpyrazone Sulfone Glucuronide → D-glucuronate + Sulfinpyrazone Sulfone in the cytosol. Sulfinpyrazone Sulfone Glucuronide beta-glucuronidase, encoded by 1154780.3.262_56.peg.
- H2O + Sitagliptin M3 (Ether Glucuronide Conjugate Of A Hydroxylated Derivative) → D-glucuronate + Sitagliptin in the cytosol. Sitagliptin M3 (Ether Glucuronide Conjugate Of A Hydroxylated Derivative) beta-glucuronidase, encoded by 1154780.3.262_56.peg.
- H2O + H+ + Sitagliptin M4 (N-Carbomyl Glucuronide Conjugate) → CO2 + D-glucuronate + Sitagliptin in the cytosol. Sitagliptin M4 (N-Carbomyl Glucuronide Conjugate) beta-glucuronidase, encoded by 1154780.3.262_56.peg.
- S-4-Hydroxywarfarin Glucuronate + H2O → S-4-Hydroxywarfarin + D-glucuronate + 2 H+ in the cytosol. S-4-Hydroxywarfarin Glucuronate beta-glucuronidase, encoded by 1154780.3.262_56.peg.
- S-6-Hydroxywarfarin Glucuronate + H2O → S-6-Hydroxywarfarin + D-glucuronate + 2 H+ in the cytosol. S-6-Hydroxywarfarin Glucuronate beta-glucuronidase, encoded by 1154780.3.262_56.peg.
- H2O + N-(2-Methyl-3-Chlorophenyl)-Anthranilic Acid → D-glucuronate + H+ + Tolfenamic Acid in the cytosol. N-(2-Methyl-3-Chlorophenyl)-Anthranilic Acid beta-glucuronidase, encoded by 1154780.3.262_56.peg.
- H2O + Troglitazone Glucuronide → D-glucuronate + Troglitazone in the cytosol. Troglitazone Glucuronide beta-glucuronidase, encoded by 1154780.3.262_56.peg.
- H2O + N-(2-Hydroxymethyl-3-Chlorophenyl)-Anthranilic Acid → D-glucuronate + H+ + Tolfenamic Acid 2 in the cytosol. N-(2-Hydroxymethyl-3-Chlorophenyl)-Anthranilic Acid beta-glucuronidase, encoded by 1154780.3.262_56.peg.
- H2O + N-(2-Hydroxymethyl-3-Chloro-4-Hydroxyphenyl)-Anthranilic Acid → D-glucuronate + H+ + Tolfenamic Acid 2A in the cytosol. N-(2-Hydroxymethyl-3-Chloro-4-Hydroxyphenyl)-Anthranilic Acid beta-glucuronidase, encoded by 1154780.3.262_56.peg.
- H2O + N-(2-Formyl-3-Chlorophenyl) Anthranilic Acid → D-glucuronate + H+ + Tolfenamic Acid 3 in the cytosol. N-(2-Formyl-3-Chlorophenyl) Anthranilic Acid beta-glucuronidase, encoded by 1154780.3.262_56.peg.
- H2O + Tolfenamic Acid M4A → D-glucuronate + H+ + Tolfenamic Acid 1A in the cytosol. Tolfenamic Acid M4A beta-glucuronidase, encoded by 1154780.3.262_56.peg.
- H2O + N-(2-Methyl-3- Chloro-4-Hydroxyphenyl)-Anthranilic Acid → D-glucuronate + H+ + Tolfenamic Acid 1A in the cytosol. N-(2-Methyl-3- Chloro-4-Hydroxyphenyl)-Anthranilic Acid beta-glucuronidase, encoded by 1154780.3.262_56.peg.
- H2O + Tolfenamic Acid M5A → D-glucuronate + Tolfenamic Acid 1B in the cytosol. Tolfenamic Acid M5A beta-glucuronidase, encoded by 1154780.3.262_56.peg.
- H2O + Tolfenamic Acid M5B → D-glucuronate + N-(2-Methyl-3-Chloro-5-Hydroxyphenyl)-Anthranilic Acid in the cytosol. Tolfenamic Acid M5B beta-glucuronidase, encoded by 1154780.3.262_56.peg.
- H2O + N-(2-Methyl-3-Chloro-5-Hydroxyphenyl)-Anthranilic Acid → D-glucuronate + H+ + Tolfenamic Acid 1B in the cytosol. N-(2-Methyl-3-Chloro-5-Hydroxyphenyl)-Anthranilic Acid beta-glucuronidase, encoded by 1154780.3.262_56.peg.
- H2O + N-(2-Carboxy-3-Chlorophenyl)-Anthranilic Acid → D-glucuronate + H+ + Tolfenamic Acid 4 in the cytosol. N-(2-Carboxy-3-Chlorophenyl)-Anthranilic Acid beta-glucuronidase, encoded by 1154780.3.262_56.peg.
- H2O + N-(2-Methyl-3-Chloro-4-Metoxyphenyl)-Anthranilic Acid → D-glucuronate + H+ + Tolfenamic Acid 1X in the cytosol. N-(2-Methyl-3-Chloro-4-Metoxyphenyl)-Anthranilic Acid beta-glucuronidase, encoded by 1154780.3.262_56.peg.
- H2O + Telmisartan Glucuronide → D-glucuronate + H+ + Telmisartan in the cytosol. Telmisartan Glucuronide beta-glucuronidase, encoded by 1154780.3.262_56.peg.
- H2O + Tolcapone N-Acetyl Amino Glucuronide → D-glucuronate + Tolcapone N-Acetyl Amino Metabolite in the cytosol. Tolcapone N-Acetyl Amino Glucuronide beta-glucuronidase, encoded by 1154780.3.262_56.peg.
- H2O + Tolcapone Amine Glucuronide → D-glucuronate + Tolcapone Amine Derivative in the cytosol. Tolcapone Amine Glucuronide beta-glucuronidase, encoded by 1154780.3.262_56.peg.
- H2O + Tolcapone 3-Beta-D-Glucuronide → D-glucuronate + Tolcapone in the cytosol. Tolcapone 3-Beta-D-Glucuronide beta-glucuronidase, encoded by 1154780.3.262_56.peg.
- H2O + Tempol 1-O-Glucuronide And 4-O-Glucoside → D-glucuronate + H+ + Tempol 4-O-Glucoside in the cytosol. Tempol 1-O-Glucuronide And 4-O-Glucoside beta-glucuronidase, encoded by 1154780.3.262_56.peg.
- H2O + Tempol 4-O-Glucuronide → D-glucuronate + H+ + Tempol Hydroxylamine in the cytosol. Tempol 4-O-Glucuronide beta-glucuronidase, encoded by 1154780.3.262_56.peg.
- H2O + thiomethyl-sulphoxide-acetaminophen-glucuronide → D-glucuronate + thiomethyl-sulphoxide-conjugate-acetaminophen in the cytosol. thiomethyl-sulphoxide-acetaminophen-glucuronide beta-glucuronidase, encoded by 1154780.3.262_56.peg.
- 2 S-Adenosyl-L-homocysteine + Eltrombopag M3 (Glucuronide Conjugate) + 4 H+ + 2 NADH → 2 S-Adenosyl-L-methionine + D-glucuronate + 2 NAD+ + Sb-611855 (Intermediate Of M3) in the cytosol. Eltrombopag M3 (Glucuronide Conjugate) beta-glucuronidase, encoded by 1154780.3.262_56.peg.
- S-Adenosyl-L-methionine + glucuronide-conjugate of 3-methoxy-acetaminophen + H2O → 3-methoxy-acetaminophen + S-Adenosyl-L-homocysteine + D-glucuronate + H+ in the cytosol. glucuronide-conjugate of 3-methoxy-acetaminophen beta-glucuronidase, encoded by 1154780.3.262_56.peg.

Genes: 1154780.3.262_56.peg, 1154780.3.649.peg, 1154780.3.903.peg